SRR9222331.asm1 (Gibbons-Lab/2021_microbiome_course_data): Alternate Carbon and Nitrogen source, Dipeptide Metabolism
Organism: an organism or community that the file does not name
13 reactions and 1 gene.
The model file names no subsystems; reactions are grouped by the subsystem or pathway that their identifiers have in BiGG, VMH, KEGG or MetaCyc, so a group may be only a fragment of its pathway.

reaction | equation | compartment | EC | gene rule | PMID
Aminopeptidase  Ala His | L alaninylhistidine + H2O -> L-Alanine + L-Histidine | cytosol | - | k79_129_41 | -
Aminopeptidase  Ala Leu | L alaninylleucine + H2O -> L-Alanine + L-Leucine | cytosol | - | k79_129_41 | -
Hydrolysis of Leucylleucine in the small intestine for cellular uptake | H2O + Leucylleucine <-> 2 L-Leucine | cytosol | 3.4.13 | k79_129_41 | -
Aminopeptidase  Ala Thr | L alaninylthreonine + H2O -> L-Alanine + L-Threonine | cytosol | - | k79_129_41 | -
Aminopeptidase  Ala Trp | L alaninyltryptophan + H2O -> L-Alanine + L-Tryptophan | cytosol | - | k79_129_41 | -
Aminopeptidase  Gly Gln | L glycinylglutamine + H2O -> L-Glutamine + Glycine | cytosol | - | k79_129_41 | -
Aminopeptidase  Gly Glu | L glycinylglutamate + H2O -> L-Glutamate + Glycine | cytosol | - | k79_129_41 | -
Aminopeptidase  Gly Met | L Glycinylmethionine + H2O -> Glycine + L-Methionine | cytosol | - | k79_129_41 | -
Aminopeptidase  Gly Ser | L glycinylserine + H2O -> Glycine + L-Serine | cytosol | - | k79_129_41 | -
Aminopeptidase  His Gly | H2O + L histidinylglycine -> Glycine + L-Histidine | cytosol | - | k79_129_41 | -
Aminopeptidase  His His | H2O + L histidinylhistidine -> 2 L-Histidine | cytosol | - | k79_129_41 | -
Hydrolysis of glycylycine for uptake | Glycylglycine + H2O -> 2 Glycine | cytosol | - | k79_129_41 | -
Hydrolysis of glycylphenylalanine | Glycylphenylalanine + H2O -> Glycine + L-Phenylalanine | cytosol | 3.4.11.2 | k79_129_41 | -